AGORA2 Bifidobacterium longum subsp longum 2 2B: Pyrimidine catabolism
Organism: Bifidobacterium longum subsp longum 2 2B
14 reactions and 12 genes.

1. Cytosine Deaminase, EC 3.5.4.1
   cytosine + Water + proton → Ammonium + uracil  (cytosol)
   Genes: WP_007056631.1 or WP_007051223.1 or HMPREF1315_RS04915
   Rhea 20608; KEGG R00974; MetaNetX MNXR96927

2. NAD dependent dihydoorotic acid dehydrogenase
   (S)-dihydroorotate + Nicotinamide adenine dinucleotide → proton + Nicotinamide adenine dinucleotide - reduced + Orotate  (cytosol)
   Genes: 1161745.3.1210_11.peg or 1161745.3.1211_10.peg

3. DUTP Diphosphatase, EC 3.6.1.-, 3.6.1.23, 3.6.1.9
   dUTP + Water → dUMP + proton + Diphosphate  (cytosol)
   Genes: WP_007052850.1 or HMPREF1315_RS02200
   Rhea 10251; KEGG R02100; MetaNetX MNXR97822

4. 5-Nucleotidase (dUMP), EC 3.1.3.5, 3.1.3.89
   dUMP + Water → Deoxyuridine + hydrogenphosphate  (cytosol)
   Genes: HMPREF1315_RS04280 or HMPREF1315_RS04895
   Rhea 29358; KEGG R02102; MetaNetX MNXR102028

5. 5-Methylcytosine aminohydrolase, EC 3.5.4.1
   5-Methylcytosine + Water + proton → Ammonium + Thymine  (cytosol)
   Genes: WP_007056631.1 or WP_007051223.1 or HMPREF1315_RS04915
   MetaNetX MNXR83288

6. 5, 6-Dihydrothymine:NAD+ Oxidoreductase, EC 1.3.1.1
   proton + Nicotinamide adenine dinucleotide - reduced + Thymine → 5,6-dihydrothymine + Nicotinamide adenine dinucleotide  (cytosol)
   Genes: WP_007056783.1
   KEGG R01414; MetaNetX MNXR105323

7. 5-Nucleotidase (dCMP), EC 3.1.3.5, 3.1.3.89
   dCMP + Water → Deoxycytidine + hydrogenphosphate  (cytosol)
   Genes: HMPREF1315_RS04280 or HMPREF1315_RS04895
   Rhea 29366; KEGG R01664; MetaNetX MNXR102033

8. Deoxycytidine Deaminase, EC 3.5.4.5
   Deoxycytidine + Water + proton → Deoxyuridine + Ammonium  (cytosol)
   Genes: HMPREF1315_RS01080
   Rhea 13436; KEGG R02485; MetaNetX MNXR97207

9. 5-Nucleotidase (CMP), EC 3.1.3.5, 3.1.3.91
   CMP + Water → Cytidine + hydrogenphosphate  (cytosol)
   Genes: HMPREF1315_RS04895 or HMPREF1315_RS04280
   Rhea 29370; KEGG R00511; MetaNetX MNXR102034

10. Cytidine Deaminase, EC 3.5.4.5
   Cytidine + Water + proton → Ammonium + Uridine  (cytosol)
   Genes: HMPREF1315_RS01080
   Rhea 16072; KEGG R01878; MetaNetX MNXR97039

11. 5-Nucleotidase (dTMP), EC 3.1.3.35, 3.1.3.5, 3.1.3.89
   dTMP + Water → hydrogenphosphate + Thymidine  (cytosol)
   Genes: HMPREF1315_RS04895 or HMPREF1315_RS04280
   Rhea 11083; KEGG R01569; MetaNetX MNXR102035

12. P1,P4-Bis(5-nucleosyl)-tetraphosphate nucleotidohydrolase, EC 3.6.1.17
   Water + P1,P4-Bis(5-uridyl) tetraphosphate; UppppU ⇌ 2 proton + UMP + UTP  (cytosol)
   Genes: HMPREF1315_RS07215
   MetaNetX MNXR73713

13. 5-Nucleotidase (UMP), EC 3.1.3.5
   Water + UMP → hydrogenphosphate + Uridine  (cytosol)
   Genes: HMPREF1315_RS04280 or HMPREF1315_RS04895
   Rhea 29362; KEGG R00963; MetaNetX MNXR102032

14. 5, 6-Dihydrouracil:NAD+ Oxidoreductase, EC 1.3.1.1
   5,6-dihydrouracil + Nicotinamide adenine dinucleotide → proton + Nicotinamide adenine dinucleotide - reduced + uracil  (cytosol)
   Genes: WP_007056783.1
   MetaNetX MNXR5810

Genes: WP_007056631.1, WP_007051223.1, HMPREF1315_RS04915, HMPREF1315_RS01080, 1161745.3.1210_11.peg, 1161745.3.1211_10.peg, WP_007052850.1, HMPREF1315_RS02200, HMPREF1315_RS04280, HMPREF1315_RS04895, HMPREF1315_RS07215, WP_007056783.1